Beta-alanine metabolism in Staphylococcus aureus A5937
Subsystem of AGORA2 Staphylococcus aureus A5937, a genome-scale metabolic model of Staphylococcus aureus A5937, version 2.01. It holds 4 reactions and 3 genes.

reaction | equation | compartment | EC | gene rule | PMID
Aminobutyraldehyde Dehydrogenase | 4-Aminobutanal + H2O + NAD+ => 4-Aminobutanoate + 2 H+ + NADH | cytosol | 1.2.1.-, 1.2.1.19, 1.2.1.3 | SAFG_RS07200 or SAFG_RS06750 | -
4-Aminobutyraldehyde:nad[c]+ oxidoreductase | 4-Aminobutanal + H2O + NADP+ <=> 4-Aminobutanoate + 2 H+ + NADPH | cytosol | 1.2.1.3 | SAFG_RS06750 or SAFG_RS07200 | -
Aspartate 1-Decarboxylase | L-aspartate + H+ => beta-alanine + CO2 | cytosol | 4.1.1.11, 4.1.1.15 | 553565.3.371.peg | -
Beta-Aminopropion Aldehyde:NAD+ Oxidoreductase | beta-Aminopropion aldehyde + H2O + NAD+ => beta-alanine + 2 H+ + NADH | cytosol | - | SAFG_RS06750 or SAFG_RS07200 | -